One subsystem of Lahtvee2016 - Automatically generated model for S. cerevisiae - ref1 (BioModels MODEL1511100018), a genome-scale metabolic model of Saccharomyces cerevisiae: 7 reactions.

1. Glutamate 5-kinase, EC 2.7.2.11
   ATP + L-glutamate => ADP + D-alpha-glutamyl phosphate  (cytosol)

2. Gamma-glutamyl phosphate reductase, EC 1.2.1.41
   NADH + D-alpha-glutamyl phosphate => NAD(+) + L-glutamate 5-semialdehyde + phosphate  (cytosol)

3. Spontaneous conversion
   L-glutamate 5-semialdehyde <=> (S)-1-pyrroline-5-carboxylate + H2O  (cytosol)

4. Pyrroline-5-carboxylate reductase, EC 1.5.1.2
   NADPH + (S)-1-pyrroline-5-carboxylate => NADP(+) + L-proline  (cytosol)

5. Gamma-glutamyl phosphate reductase, EC 1.2.1.41
   NADPH + D-alpha-glutamyl phosphate => NADP(+) + L-glutamate 5-semialdehyde + phosphate  (cytosol)

6. Proline oxidase, mitochondrial, EC 1.5.99.8
   NAD(+) + L-proline => NADH + (S)-1-pyrroline-5-carboxylate  (mitochondria)

7. Spontaneous conversion
   L-glutamate 5-semialdehyde <=> (S)-1-pyrroline-5-carboxylate + H2O  (mitochondria)

Subsystem: Proline biosynthesis